One subsystem of Shewanella_sediminis_HAW-EB3_SEED_model (yw595/SEED), a genome-scale metabolic model of Shewanella sediminis: 12 reactions and 14 genes.

- 2 H+ + Siroheme <=> Sirohydrochlorin + Fe2+ in the cytosol. S-Adenosyl-L-methionine:uroporphyrin-III C-methyltransferase (EC 4.99.1.4), encoded by peg.2547.
- Protoporphyrin + Fe2+ <=> Heme + 2 H+ in the cytosol. Protoporphyrin ferro-lyase (EC 4.99.1.1), encoded by (peg.1084) or (peg.2510).
- NADPH + H+ + L-Glutamyl-tRNA-Glu <=> NADP + L-Glutamate1-semialdehyde + tRNA-Glu in the cytosol. L-glutamate-semialdehyde: NADP+ (EC 1.2.1.70), encoded by peg.3067.
- 5-Aminolevulinate <=> L-Glutamate1-semialdehyde in the cytosol. (S)-4-Amino-5-oxopentanoate 4,5-aminomutase (EC 5.4.3.8), encoded by (peg.3233) or (peg.958).
- 2 5-Aminolevulinate => 2 H2O + H+ + Porphobilinogen in the cytosol. 5-Aminolevulinate hydro-lyase(adding 5-aminolevulinate and (EC 4.2.1.24), encoded by peg.3660.
- H2O + 4 Porphobilinogen => 4 NH3 + Hydroxymethylbilane in the cytosol. Porphobilinogen ammonia-lyase (polymerizing) (EC 4.3.1.8), encoded by peg.3689.
- Hydroxymethylbilane <=> H2O + UroporphyrinogenIII in the cytosol. Hydroxymethylbilane hydro-lyase(cyclizing) (EC 4.2.1.75), encoded by peg.3690.
- 4 H+ + UroporphyrinogenIII <=> 4 CO2 + CoproporphyrinogenIII in the cytosol. Uroporphyrinogen-III carboxy-lyase (EC 4.1.1.37), encoded by peg.391.
- O2 + 2 H+ + CoproporphyrinogenIII <=> 2 H2O + 2 CO2 + ProtoporphyrinogenIX in the cytosol. Coproporphyrinogen:oxygen oxidoreductase(decarboxylating) (EC 1.3.3.3), encoded by peg.36.
- 2 S-Adenosyl-L-methionine + CoproporphyrinogenIII <=> 2 CO2 + 2 L-Methionine + ProtoporphyrinogenIX + 2 5'-Deoxyadenosine in the cytosol. coproporphyrinogen-III:S-adenosyl-L-methionine (EC 1.3.99.22), encoded by peg.81.
- 2 S-Adenosyl-L-methionine + UroporphyrinogenIII <=> 2 S-Adenosyl-homocysteine + 2 H+ + Precorrin 2 in the cytosol. S-Adenosyl-L-methionine:uroporphyrin-III C-methyltransferase (EC 2.1.1.107), encoded by (peg.2443) or (peg.3373).
- 4 H+ + UroporphyrinogenI <=> 4 CO2 + CoproporphyrinogenI in the cytosol. Uroporphyrinogen I carboxy-lyase (EC 4.1.1.37), encoded by peg.391.

Genes: peg.2547, peg.391, peg.3689, peg.3067, peg.1084, peg.2510, peg.3660, peg.3690, peg.36, peg.2443, peg.3373, peg.81, peg.3233, peg.958

Subsystem: Heme and Siroheme Biosynthesis